One subsystem of Path2Models BMID000000141314, a genome-scale metabolic model of Vibrio cholerae serotype O1 (strain M66-2): 3 reactions and 3 genes.
The model assigns no subsystems; reactions are grouped by the KEGG pathway of their KEGG reaction, so a group may be only a fragment of its pathway. Arrows are two-way because the pipeline did not curate directions.

1. (S)-3-Hydroxybutanoyl-CoA hydro-lyase, EC 4.2.1.-, 4.2.1.116, 4.2.1.17, 4.2.1.55
   H2O + crotonoyl-CoA(4-) <-> (S)-3-hydroxybutanoyl-CoA(4-)  (intracellular)
   Genes: VCM66_1002 or VCM66_2678
   KEGG R03026

2. Benzoyl phosphate phosphohydrolase, EC 3.6.1.7
   H2O + Benzoyl phosphate <-> 2 H(+) + benzoate + phosphate  (intracellular)
   Genes: VCM66_1310
   KEGG R01421

3. benzoate:CoA ligase (AMP-forming), EC 6.2.1.25
   diphosphate(3-) + AMP + benzoyl-CoA <-> CoA + benzoate + ATP  (intracellular)
   KEGG R01422

Subsystem: Aminobenzoate degradation